One subsystem of Model Exported from COBRA Toolbox (emilpaulitz/PCM), a genome-scale metabolic model of an organism or community that the file does not name: 4 reactions.

reaction | equation | compartment | EC | gene rule | PMID
L-serine hydro-lyase (adding homocysteine; L-cystathionine-forming) | Homocysteine + Serine + 0.44695 prot_standard -> H2O, water + Cystathionine | chloroplast | 4.2.1.22 | - | -
L-serine hydro-lyase (adding homocysteine; L-cystathionine-forming) (reversible) | H2O, water + Cystathionine + 0.44695 prot_standard -> Homocysteine + Serine | chloroplast | 4.2.1.22 | - | -
O-succinyl-L-homoserine succinate-lyase (adding cysteine) (reversible) | Succinate + Cystathionine + 0.44695 prot_standard -> Cysteine + O-Succinyl-L-homoserine | chloroplast | 2.5.1.48 | - | -
O-succinyl-L-homoserine succinate-lyase (adding cysteine) | Cysteine + O-Succinyl-L-homoserine + 0.44695 prot_standard -> Succinate + Cystathionine | chloroplast | 2.5.1.48 | - | -

Subsystem: MetaCyc:homocysteine and cysteine interconversion